One subsystem of AGORA2 Actinobacillus pleuropneumoniae serovar 2 str S1536, a genome-scale metabolic model of Actinobacillus pleuropneumoniae serovar 2 str S1536, version 2.01: 7 reactions and 16 genes.

reaction | equation | compartment | EC | gene rule | PMID
2-Hydroxybutyrate:NAD+ Oxidoreductase | 2-Hydroxybutyrate + Nicotinamide adenine dinucleotide <-> 2-Oxobutanoate + proton + Nicotinamide adenine dinucleotide - reduced | cytosol | 1.1.1.27 | APPSER2_RS09335 | -
2-Oxobutanoate formate lyase | 2-Oxobutanoate + Coenzyme A -> Formate + Propanoyl-CoA | cytosol | 2.3.1.54 | APPSER2_RS05125 or APPSER2_RS01705 | -
Phosphate acetyltransferase | hydrogenphosphate + Propanoyl-CoA -> Coenzyme A + Propanoyl phosphate | cytosol | 2.3.1.8 | APPSER2_RS02925 or WP_005600792.1 | -
Propionate kinase | ADP + Propanoyl phosphate <-> ATP + Propionate | cytosol | 2.7.2.1 | APPSER2_RS02930 or DRF63_RS03465 [WP_005596931.1] | -
3-Hydroxypropionate Dehydrogenase | 3-hydroxypropionate + Nicotinamide adenine dinucleotide <-> proton + 3-oxopropanoate + Nicotinamide adenine dinucleotide - reduced | cytosol | 1.1.1.59 | APPSER2_RS02260 | -
3-Oxopropanoate:NADP+ oxidoreductase (decarboxylating, CoA-acetylating) | Coenzyme A + 3-oxopropanoate + Nicotinamide adenine dinucleotide phosphate <-> proton + Malonyl-CoA + Nicotinamide adenine dinucleotide phosphate - reduced | cytosol | - | APPSER2_RS10320 or APPSER2_RS05930 or asd [WP_005595584.1] or WP_005619186.1 | -
Acetoacetyl Coenzyme A:Acetate Coa-Transferase | Acetoacetate + ATP + Coenzyme A -> Acetoacetyl-CoA + AMP + Diphosphate | cytosol | 6.2.1.16 | unknown gene and (WP_005600502.1 or WP_005602050.1 or APPSER2_RS07025 or APPSER2_RS01890) | -

Genes: APPSER2_RS09335, APPSER2_RS02260, WP_005600502.1, WP_005602050.1, APPSER2_RS07025, APPSER2_RS01890, APPSER2_RS10320, APPSER2_RS05930, asd, WP_005619186.1, APPSER2_RS05125, APPSER2_RS01705, APPSER2_RS02930, DRF63_RS03465, APPSER2_RS02925, WP_005600792.1

Subsystem: Propanoate metabolism